Reactions with no subsystem in an organism or community that the file does not name
Subsystem of iEC1364_W_unique_geranyl (ivanmm25/FLYCOP_tools), a genome-scale metabolic model of an organism or community that the file does not name. It holds 84 reactions and 42 genes.

1. DsbC:glutathione thiotransferase (DSBCGT)
   Protein disulfide isomerase II (oxidized) + 2 Reduced glutathione -> Oxidized glutathione + Protein disulfide isomerase II (reduced)  (periplasm)
   Genes: ECW_m3146

2. DsbD reductase (DSBDR)
   Reduced thioredoxin + Fused thiol:disulfide interchange protein (oxidized) -> Oxidized thioredoxin + Fused thiol:disulfide interchange protein (reduced)  (cytosol)
   Genes: (ECW_m4497 and ECW_m2811) or (ECW_m4497 and ECW_m4079)

3. DsbG:glutathione thiotransferase (DSBGGT)
   2 Reduced glutathione + Periplasmic disulfide isomerase/thiol-disulphide oxidase (oxidized) -> Oxidized glutathione + Periplasmic disulfide isomerase/thiol-disulphide oxidase (reduced)  (periplasm)
   Genes: ECW_m0660

4. Glutaredoxin reductase (GRXR), EC 1.8.4.2
   2 Reduced glutathione + Glutaredoxin (oxidized) -> Oxidized glutathione + Glutaredoxin (reduced)  (cytosol)
   Genes: ECW_m1171 or ECW_m3889 or ECW_m1821 or ECW_m0957

5. Phosphonate hydrogenase (periplasm) (PPTHpp)
   H2O + Phosphonate -> Phosphate + Hydrogen  (periplasm)
   Genes: ECW_m0453

6. Superoxide dismutase (SPODMpp), EC 1.15.1.1
   2 H+ + 2 Superoxide anion -> Hydrogen peroxide + O2  (periplasm)
   Genes: ECW_m1814 Closed in the default model.

7. Flavodoxin reductase (NADPH) (FLDR), EC 1.19.1.1, 1.19.1.
   H+ + NADPH + Flavodoxin (oxidized) - obsolete -> NADP+ + Flavodoxin (reduced) - obsolete  (cytosol)
   Genes: (ECW_m0737 and ECW_m4276) or (ECW_m3148 and ECW_m4276)

8. Endotoxin Synthesis  phosphotransferase  n C12 0 (EDTXSF120)
   1,2-didodecanoyl-sn-glycerol 3-phosphate + KDO 2 lipid A -> 1,2-Diacyl-sn-glycerol (didodecanoyl, n-C12:0) + KDO 2 lipid A with 1 diphosphate  (periplasm)
   Genes: ECW_m2376

9. Endotoxin Synthesis  lipid A Structures (EDTXS_core)
   0.6267 KDO 2 lipid A + 0.05 KDO 2 lipid A with laurate + 0.3133 KDO 2 lipid A with 1 diphosphate -> KDO(2)-lipid (A)  (periplasm)

10. Lipid A periplasm transport via vector periplasm to extracellular (LIPAt1ex)
   KDO(2)-lipid (A) + Periplasmic lipid A binding protein -> KDO 2 lipid A  (periplasm)
   Genes: (ECW_m3473 and ECW_m4621 and ECW_m4622) or (ECW_m3473 and ECW_m4621 and ECW_m4622 and ECW_m3471)

11. Endotoxin Synthesis  phosphotransferase  n C14 0 (EDTXSF140)
   1,2-ditetradecanoyl-sn-glycerol 3-phosphate + KDO 2 lipid A -> 1,2-Diacyl-sn-glycerol (ditetradecanoyl, n-C14:0) + KDO 2 lipid A with 1 diphosphate  (periplasm)
   Genes: ECW_m2376

12. Endotoxin Synthesis  phosphotransferase  n C14 1 (EDTXSF141)
   1,2-ditetradec-7-enoyl-sn-glycerol 3-phosphate + KDO 2 lipid A -> 1,2-Diacyl-sn-glycerol (ditetradec-7-enoyl, n-C14:1) + KDO 2 lipid A with 1 diphosphate  (periplasm)
   Genes: ECW_m2376

13. Endotoxin Synthesis  phosphotransferase  n C16 0 (EDTXSF160)
   1,2-dihexadecanoyl-sn-glycerol 3-phosphate + KDO 2 lipid A -> 1,2-Diacyl-sn-glycerol (dihexadecanoyl, n-C16:0) + KDO 2 lipid A with 1 diphosphate  (periplasm)
   Genes: ECW_m2376

14. Endotoxin Synthesis  phosphotransferase  n C16 1 (EDTXSF161)
   1,2-dihexadec-9-enoyl-sn-glycerol 3-phosphate + KDO 2 lipid A -> 1,2-Diacyl-sn-glycerol (dihexadec-9-enoyl, n-C16:1) + KDO 2 lipid A with 1 diphosphate  (periplasm)
   Genes: ECW_m2376

15. Endotoxin Synthesis  phosphotransferase  n C18 0 (EDTXSF180)
   1,2-dioctadecanoyl-sn-glycerol 3-phosphate + KDO 2 lipid A -> 1,2-Diacyl-sn-glycerol (dioctadecanoyl, n-C18:0) + KDO 2 lipid A with 1 diphosphate  (periplasm)
   Genes: ECW_m2376

16. Endotoxin Synthesis  phosphotransferase  n C18 1 (EDTXSF181)
   1,2-dioctadec-11-enoyl-sn-glycerol 3-phosphate + KDO 2 lipid A -> 1,2-Diacyl-sn-glycerol (dioctadec-11-enoyl, n-C18:1) + KDO 2 lipid A with 1 diphosphate  (periplasm)
   Genes: ECW_m2376

17. phosphoethanolamine Lipid A periplasm transport via vector periplasm to extracellular (ENLIPAt1ex)
   Phosphoethanolamine KDO(2)-lipid (A) + Periplasmic lipid A binding protein -> Phosphoethanolamine KDO 2 lipid A  (periplasm)
   Genes: (ECW_m3473 and ECW_m4621 and ECW_m4622) or (ECW_m3473 and ECW_m4621 and ECW_m4622 and ECW_m3471)

18. glucosyltransferase I LPS core synthesis (GLCTRA1)
   UDPglucose + R1 inner core oligosaccharide lipid A E coli -> H+ + UDP + R1 glucosyl inner core oligosaccharide lipid A  (cytosol)
   Genes: ECW_m3907

19. glucosyltransferase II  LPS R1 core synthesis (GLCR1TRA2)
   UDPglucose + R1 glucosyl glucosyl inner core oligosaccharide lipid A -> H+ + UDP + R1 glucosyl glucosyl glucosyl inner core oligosaccharide lipid A  (cytosol)

20. dihydrophenylacetyl CoA Hydratase (2DHPACCOAH)
   1,2-Dihydroxy-1,2-dihydrophenylacetyl-CoA -> H2O + 2 Hydroxyphenylacetyl CoA  (cytosol)

21. glucosyltransferase I LPS core synthesis (GLCTRB1)
   UDPglucose + R1 inner core oligosaccharide lipid A E coli with laurate -> H+ + UDP + R1 glucosyl inner core oligosaccharide lipid A with laurate  (cytosol)
   Genes: ECW_m3907

22. glucosyltransferase II  LPS R1 core synthesis (GLCR1TRB2)
   UDPglucose + R1 glucosyl glucosyl inner core oligosaccharide lipid A with laurate -> H+ + UDP + R1 glucosyl glucosyl glucosyl inner core oligosaccharide lipid A with laurate  (cytosol)

23. Endotoxin Synthesis  phosphotransferase  n C12 0 (EDTXSCOF120)
   1,2-didodecanoyl-sn-glycerol 3-phosphate + Core oligosaccharide lipid A -> 1,2-Diacyl-sn-glycerol (didodecanoyl, n-C12:0) + Core oligosaccharide lipid A with 1' diphosphate  (periplasm)
   Genes: ECW_m2376

24. Endotoxin Synthesis  lipid A Structures (EDTXSCOF)
   0.6267 Core oligosaccharide lipid A + 0.05 Core oligosaccharide lipid A with laurate + 0.3133 Core oligosaccharide lipid A with 1' diphosphate ->  (periplasm)

25. dihydrophenylacetyl CoA Hydratase (3DHPACCOAH)
   2 3 Dihydroxy 2 3 dihydrophenylacetyl CoA -> H2O + 3 Hydroxyphenylacetyl CoA  (cytosol)

26. Endotoxin Synthesis  phosphotransferase  n C14 0 (EDTXSCOF140)
   1,2-ditetradecanoyl-sn-glycerol 3-phosphate + Core oligosaccharide lipid A -> 1,2-Diacyl-sn-glycerol (ditetradecanoyl, n-C14:0) + Core oligosaccharide lipid A with 1' diphosphate  (periplasm)
   Genes: ECW_m2376

27. Endotoxin Synthesis  phosphotransferase  n C14 1 (EDTXSCOF141)
   1,2-ditetradec-7-enoyl-sn-glycerol 3-phosphate + Core oligosaccharide lipid A -> 1,2-Diacyl-sn-glycerol (ditetradec-7-enoyl, n-C14:1) + Core oligosaccharide lipid A with 1' diphosphate  (periplasm)
   Genes: ECW_m2376

28. Endotoxin Synthesis  phosphotransferase  n C16 0 (EDTXSCOF160)
   1,2-dihexadecanoyl-sn-glycerol 3-phosphate + Core oligosaccharide lipid A -> 1,2-Diacyl-sn-glycerol (dihexadecanoyl, n-C16:0) + Core oligosaccharide lipid A with 1' diphosphate  (periplasm)
   Genes: ECW_m2376

29. Phenylacetyl CoA thioesterase (4PHACTE_1)
   H2O + 4 Hydroxyphenylacetyl CoA -> CoA + 4 Hydroxyphenylacetic acid  (cytosol)
   Genes: ECW_m1530

30. HPA monooxygenase (4HPAOX)
   NADH + H+ + O2 + 4 Hydroxyphenylacetic acid -> H2O + NAD+ + 3-4-Dihydroxyphenylacetate  (cytosol)
   Genes: ECW_m4704 and ECW_m4705

31. HPC 2 3 dioxygenase (HPCDO)
   O2 + 3-4-Dihydroxyphenylacetate -> 5 Carboxymethyl 2 hydroxymuconic semialdehyde  (cytosol)
   Genes: ECW_m4711

32. CHMS dehydrogenase (CHMSDH)
   H2O + NAD+ + 5 Carboxymethyl 2 hydroxymuconic semialdehyde -> NADH + H+ + 5 Carboxymethyl 2 hydroxymuconiC ACID  (cytosol)
   Genes: ECW_m4712

33. CHM isomerase (CHMI)
   5 Carboxymethyl 2 hydroxymuconiC ACID <-> 5 oxo pent 3 ene 1 2 5 tricarboxylic acid  (cytosol)
   Genes: ECW_m4710

34. OPET decarboxylase (OPETDC_1)
   5 oxo pent 3 ene 1 2 5 tricarboxylic acid -> CO2 + 2 hydroxy hepta 2 4 diene 1 7 dioic acid  (cytosol)
   Genes: ECW_m4713

35. OPET isomerase (OPETI)
   2 hydroxy hepta 2 4 diene 1 7 dioic acid <-> 2 oxo hept 3 ene 1 7 dioic acid  (cytosol)
   Genes: ECW_m4713

36. hydratase (OHEDH_1)
   H2O + 2 oxo hept 3 ene 1 7 dioic acid -> 2 4 dihydroxy hept 2 ene 1 7 dioic acid  (cytosol)
   Genes: ECW_m4709

37. HHED aldolase (HHEDA)
   2 4 dihydroxy hept 2 ene 1 7 dioic acid -> Pyruvate + Succinic semialdehyde  (cytosol)
   Genes: ECW_m4708

38. hydratase (HHDDH)
   H2O + 2 hydroxy hepta 2 4 diene 1 7 dioic acid -> 2 4 dihydroxy hept 2 ene 1 7 dioic acid  (cytosol)
   Genes: ECW_m4709

39. Endotoxin Synthesis  phosphotransferase  n C16 1 (EDTXSCOF161)
   1,2-dihexadec-9-enoyl-sn-glycerol 3-phosphate + Core oligosaccharide lipid A -> 1,2-Diacyl-sn-glycerol (dihexadec-9-enoyl, n-C16:1) + Core oligosaccharide lipid A with 1' diphosphate  (periplasm)
   Genes: ECW_m2376

40. Endotoxin Synthesis  phosphotransferase  n C18 0 (EDTXSCOF180)
   1,2-dioctadecanoyl-sn-glycerol 3-phosphate + Core oligosaccharide lipid A -> 1,2-Diacyl-sn-glycerol (dioctadecanoyl, n-C18:0) + Core oligosaccharide lipid A with 1' diphosphate  (periplasm)
   Genes: ECW_m2376

41. Endotoxin Synthesis  phosphotransferase  n C18 1 (EDTXSCOF181)
   1,2-dioctadec-11-enoyl-sn-glycerol 3-phosphate + Core oligosaccharide lipid A -> 1,2-Diacyl-sn-glycerol (dioctadec-11-enoyl, n-C18:1) + Core oligosaccharide lipid A with 1' diphosphate  (periplasm)
   Genes: ECW_m2376

42. mannosyltransferase I  LPS O6 antigen biosynthesis (O6MANT1)
   Undecaprenyl diphospho N-acetyl-glucosamine + GDP-D-mannose -> GDP + Mannosyl N acetylglucosamyl undecaprenyl diphosphate  (cytosol)

43. mannosyltransferase II  LPS O6 antigen biosynthesis (O6MANT2)
   GDP-D-mannose + Mannosyl N acetylglucosamyl undecaprenyl diphosphate -> GDP + Mannosyl mannosyl N acetylglucosamyl undecaprenyl diphosphate  (cytosol)

44. galactosyltransferase I  LPS O6 antigen biosynthesis (O6GALT1)
   UDP-N-acetyl-D-galactosamine + Mannosyl mannosyl N acetylglucosamyl undecaprenyl diphosphate -> UDP + N acetylgalactosamyl mannosyl mannosyl N acetylglucosamyl undecaprenyl diphosphate  (cytosol)

45. glucosyltransferase I  LPS O16 antigen biosynthesis (O6GLCT1)
   UDPglucose + N acetylgalactosamyl mannosyl mannosyl N acetylglucosamyl undecaprenyl diphosphate -> UDP + O6 antigen undecaprenyl diphosphate  (cytosol)

46. O6 antigen polymerase  periplasm (O6AP1pp)
   2 O6 antigen undecaprenyl diphosphate -> H+ + Undecaprenyl diphosphate + O6 antigen x2 undecaprenyl diphosphate  (periplasm)
   Genes: ECW_m2187

47. O6 antigen polymerase  periplasm (O6AP2pp)
   O6 antigen undecaprenyl diphosphate + O6 antigen x2 undecaprenyl diphosphate -> H+ + Undecaprenyl diphosphate + O6 antigen x3 undecaprenyl diphosphate  (periplasm)
   Genes: ECW_m2187

48. O6 antigen polymerase  periplasm (O6AP3pp)
   O6 antigen undecaprenyl diphosphate + O6 antigen x3 undecaprenyl diphosphate -> H+ + Undecaprenyl diphosphate + O6 antigen x4 undecaprenyl diphosphate  (periplasm)
   Genes: ECW_m2187

49. O6 anitgen  x4  ligase  periplasm (O6A4Lpp)
   Core oligosaccharide lipid A + O6 antigen x4 undecaprenyl diphosphate -> H+ + Undecaprenyl diphosphate + O6 antigen x4 core oligosaccharide lipid A  (periplasm)

50. O6 antigen  x4  core oligosaccharide lipid A transport  periplasm to extracellular (O6A4COLIPAt1ex)
   Periplasmic lipid A binding protein + O6 antigen x4 core oligosaccharide lipid A -> O6 antigen x4 core oligosaccharide lipid A  (periplasm)
   Genes: (ECW_m3473 and ECW_m4621 and ECW_m4622) or (ECW_m3473 and ECW_m4621 and ECW_m4622 and ECW_m3471)

51. Endotoxin Synthesis  phosphorylase (EDTXSF1)
   Undecaprenyl diphosphate + KDO 2 lipid A -> Undecaprenyl phosphate + KDO 2 lipid A with 1 diphosphate  (periplasm)
   Genes: ECW_m2376

52. Endotoxin Synthesis  phosphorylase (EDTXSCOF1)
   Core oligosaccharide lipid A + Undecaprenyl diphosphate -> Undecaprenyl phosphate + Core oligosaccharide lipid A with 1' diphosphate  (periplasm)
   Genes: ECW_m2376

53. core oligosaccharide lipid A transport via vector  periplasm to extracellular (COLIPAt1ex)
   Core oligosaccharide lipid A + Periplasmic lipid A binding protein -> Core oligosaccharide lipid A with abundances  (periplasm)
   Genes: (ECW_m3473 and ECW_m4621 and ECW_m4622) or (ECW_m3473 and ECW_m4621 and ECW_m4622 and ECW_m3471)

54. 4 hydroxy 3 nitrophenylacetate amidase (4H3NPACAM_1)
   H2O + 4 Hydroxy 3 Nitro Phenylacetic acid -> Ammonium + 4 Hydroxyphenylacetic acid  (cytosol)
   Genes: ECW_m4700

55. aldehyde dehydrogenase  4 hydroxyphenylacetaldehyde  NAD (4HALDD_1)
   H2O + NAD+ + 4-Hydroxyphenylacetaldehyde -> NADH + 2 H+ + 4 Hydroxyphenylacetic acid  (cytosol)
   Genes: ECW_m1519

56. enterobacterial common antigen  x4  core oligosaccharide lipid A transport  periplasm to extracellular (ECA4COLIPAt1ex)
   (enterobacterial common antigen)x4 core oligosaccharide lipid A + Periplasmic lipid A binding protein -> enterobacterial common antigen x4 core oligosaccharide lipid A  (periplasm)
   Genes: (ECW_m3473 and ECW_m4621 and ECW_m4622) or (ECW_m3473 and ECW_m4621 and ECW_m4622 and ECW_m3471)

57. Lipid IVa periplasm transport via vector periplasm to extracellular (LIPIDAt1ex)
   2,3,2'3'-Tetrakis(beta-hydroxymyristoyl)-D-glucosaminyl-1,6-beta-D-glucosamine 1,4'-bisphosphate + Periplasmic lipid A binding protein -> 2 3 2'3' Tetrakis beta hydroxymyristoyl D glucosaminyl 1 6 beta D glucosamine 1 4' bisphosphate  (periplasm)
   Genes: (ECW_m3473 and ECW_m4621 and ECW_m4622) or (ECW_m3473 and ECW_m4621 and ECW_m4622 and ECW_m3471)

58. phosphoethanolamine transferase  c C16 1 (PETNLA161pp)
   Phosphatidylethanolamine (dihexadec-9enoyl, n-C16:1) + 2,3,2'3'-Tetrakis(beta-hydroxymyristoyl)-D-glucosaminyl-1,6-beta-D-glucosamine 1,4'-bisphosphate -> 1,2-Diacyl-sn-glycerol (dihexadec-9-enoyl, n-C16:1) + 1' Phosphoethanolamin lipidIVa  (periplasm)
   Genes: ECW_m3813

59. phosphoethanolamine transferase  c C16 1 (PETNENLA161pp)
   Phosphatidylethanolamine (dihexadec-9enoyl, n-C16:1) + 1' Phosphoethanolamin lipidIVa -> 1,2-Diacyl-sn-glycerol (dihexadec-9-enoyl, n-C16:1) + 1' 4' bisphosphoethanolamin lipidIVa  (periplasm)
   Genes: ECW_m3813

60. diphosphoethanolamine lipid IVa transport via vector periplasm to extracellular (14DENLIPIDAt1ex)
   Periplasmic lipid A binding protein + 1' 4' bisphosphoethanolamin lipidIVa -> 1' 4' bisphosphoethanolamin lipidIVa  (periplasm)
   Genes: (ECW_m3473 and ECW_m4621 and ECW_m4622) or (ECW_m3473 and ECW_m4621 and ECW_m4622 and ECW_m3471)

61. phosphoethanolamine transferase  c C18 1 (PETNENLA181pp)
   Phosphatidylethanolamine (dioctadec-11-enoyl, n-C18:1) + 1' Phosphoethanolamin lipidIVa -> 1,2-Diacyl-sn-glycerol (dioctadec-11-enoyl, n-C18:1) + 1' 4' bisphosphoethanolamin lipidIVa  (periplasm)
   Genes: ECW_m3813

62. Lipa core abundances (LIPAcore)
   0.625 2,3,2'3'-Tetrakis(beta-hydroxymyristoyl)-D-glucosaminyl-1,6-beta-D-glucosamine 1,4'-bisphosphate + 0.375 1' Phosphoethanolamin lipidIVa -> 2 3 2'3' Tetrakis beta hydroxymyristoyl D glucosaminyl 1 6 beta D glucosamine 1 4' bisphosphate  (periplasm)

63. Lipid IVa core periplasm transport via vector periplasm to extracellular (LIPIDACOt1ex)
   Periplasmic lipid A binding protein + 2 3 2'3' Tetrakis beta hydroxymyristoyl D glucosaminyl 1 6 beta D glucosamine 1 4' bisphosphate -> 2 3 2'3' Tetrakis beta hydroxymyristoyl D glucosaminyl 1 6 beta D glucosamine 1 4' bisphosphate  (periplasm)
   Genes: (ECW_m3473 and ECW_m4621 and ECW_m4622) or (ECW_m3473 and ECW_m4621 and ECW_m4622 and ECW_m3471)

64. phosphoethanolamine transferase  c C18 1 (PETNLA181pp)
   Phosphatidylethanolamine (dioctadec-11-enoyl, n-C18:1) + 2,3,2'3'-Tetrakis(beta-hydroxymyristoyl)-D-glucosaminyl-1,6-beta-D-glucosamine 1,4'-bisphosphate -> 1,2-Diacyl-sn-glycerol (dioctadec-11-enoyl, n-C18:1) + 1' Phosphoethanolamin lipidIVa  (periplasm)
   Genes: ECW_m3813

65. arabinose modified core oligosaccharide lipid A transport via vector  periplasm to extracellular (ACOLIPAt1ex)
   4-Amino-4-deoxy-L-arabinose modified core oligosaccharide lipid A + Periplasmic lipid A binding protein -> 4 Amino 4 deoxy L arabinose modified core oligosaccharide lipid A  (periplasm)
   Genes: (ECW_m3473 and ECW_m4621 and ECW_m4622) or (ECW_m3473 and ECW_m4621 and ECW_m4622 and ECW_m3471)

66. cold Lipid A periplasm transport via vector periplasm to extracellular (CLIPAt1ex)
   Cold adapted KDO(2)-lipid (A) + Periplasmic lipid A binding protein -> Cold adapted KDO 2 lipid A  (periplasm)
   Genes: (ECW_m3473 and ECW_m4621 and ECW_m4622) or (ECW_m3473 and ECW_m4621 and ECW_m4622 and ECW_m3471)

67. 1.1.1.43-RXN (PGLCNDH_1)
   H+ + NADPH + 6-Phospho-2-dehydro-D-gluconate -> NADP+ + 6-Phospho-D-gluconate  (cytosol)
   Genes: ECW_m2189

68. core oligosaccharide lipid IVa hexadecanoate transferase  n C16 0   extracellular membrane (LIPAHT3ex)
   H+ + Hexadecanoate (n-C16:0) + 2,3,2'3'-Tetrakis(beta-hydroxymyristoyl)-D-glucosaminyl-1,6-beta-D-glucosamine 1,4'-bisphosphate -> H2O + Lipid IVa with palmitoyl  (extracellular space)

69. R311-RXN (AMID5), EC 3.5.1.4
   H2O + Acrylamide -> Ammonium + Acrylic acid  (cytosol)
   Genes: ECW_m0680 or ECW_m0976

70. Endotoxin Synthesis myristoyl transferase (EDTXSA1)
   Myristoyl-ACP (n-C14:0ACP) + KDO(2)-lipid IV(A) with laurate -> Acyl carrier protein + KDO 2 lipid A  (cytosol)
   Genes: ECW_m2030

71. heptosyltransferase I LPS core synthesis (HEPTA1)
   KDO 2 lipid A + ADP-L-glycero-D-manno-heptose -> ADP + H+ + Heptosyl kdo2 lipidA  (cytosol)
   Genes: ECW_m3899

72. heptosyltransferase II LPS core synthesis (HEPTA2)
   ADP-L-glycero-D-manno-heptose + Heptosyl kdo2 lipidA -> ADP + H+ + Heptosyl heptosyl kdo2 lipidA  (cytosol)
   Genes: ECW_m3898

73. LPS heptose kinase I LPS core synthesis (HEPKA1)
   ATP + Heptosyl heptosyl kdo2 lipidA -> ADP + H+ + Phospho heptosyl heptosyl kdo2 lipidA  (cytosol)
   Genes: ECW_m3906

74. heptosyltransferase III  LPS core synthesis (HEPTA3)
   ADP-L-glycero-D-manno-heptose + Phospho heptosyl heptosyl kdo2 lipidA -> ADP + H+ + Heptosyl-phospho-heptosyl-heptosyl-kdo2-lipidA  (cytosol)
   Genes: ECW_m3908

75. Endotoxin Synthesis  lauroyl transferase (EDTXSB1)
   Dodecanoyl-ACP (n-C12:0ACP) + KDO(2)-lipid IV(A) with laurate -> Acyl carrier protein + KDO 2 lipid A with laurate  (cytosol)
   Genes: ECW_m2030

76. heptosyltransferase I LPS core synthesis (HEPTB1)
   KDO 2 lipid A with laurate + ADP-L-glycero-D-manno-heptose -> ADP + H+ + Heptosyl kdo2 lipidA with laurate  (cytosol)
   Genes: ECW_m3899

77. heptosyltransferase II LPS core synthesis (HEPTB2)
   ADP-L-glycero-D-manno-heptose + Heptosyl kdo2 lipidA with laurate -> ADP + H+ + Heptosyl heptosyl kdo2 lipidA with laurate  (cytosol)
   Genes: ECW_m3898

78. LPS heptose kinase I LPS core synthesis (HEPKB1)
   ATP + Heptosyl heptosyl kdo2 lipidA with laurate -> ADP + H+ + Phospho heptosyl heptosyl kdo2 lipidA with laurate  (cytosol)
   Genes: ECW_m3906

79. heptosyltransferase III  LPS core synthesis (HEPTB3)
   ADP-L-glycero-D-manno-heptose + Phospho heptosyl heptosyl kdo2 lipidA with laurate -> ADP + H+ + Heptosyl phospho heptosyl heptosyl kdo2 lipidA with laurate  (cytosol)
   Genes: ECW_m3908

80. Tyrosine ammonia-lyase (trans_4_Hydroxycinnamate) (TAL)
   L-Tyrosine -> Ammonium + trans 4 Hydroxycinnamate c  (cytosol)

81. 6-Geranyl_naringenin addition (DE_FLAVGERT2_FR)
   Geranyl diphosphate + Naringenin <-> 6-Geranyl_naringenin + Diphosphate  (cytosol)

82. METHYLASPARTATE-MUTASE-RXN (MASMU)
   L-Glutamate -> Threo-3-methyl-L-aspartate(1-)  (cytosol)
   Genes: ECW_m3172

83. RXN-7751 (BMAAT)
   2-Oxoglutarate + Threo-3-methyl-L-aspartate(1-) -> L-Glutamate + 2-methyl-3-oxosuccinate(2-)  (cytosol)
   Genes: ECW_m3172

84. RXN-7746 (MOADC)
   H+ + 2-methyl-3-oxosuccinate(2-) -> CO2 + 2-Oxobutanoate  (cytosol)
   Genes: ECW_m3172

Genes: ECW_m3146, ECW_m4497, ECW_m2811, ECW_m4079, ECW_m0660, ECW_m1171, ECW_m3889, ECW_m1821, ECW_m0957, ECW_m0453, ECW_m1814, ECW_m0737, ECW_m4276, ECW_m3148, ECW_m2376, ECW_m4704, ECW_m4705, ECW_m4711, ECW_m3473, ECW_m4621, ECW_m4622, ECW_m3471, ECW_m4712, ECW_m4710, ECW_m4713, ECW_m4709, ECW_m3899, ECW_m3898, ECW_m4708, ECW_m3906, ECW_m3908, ECW_m3907, ECW_m1530, ECW_m2187, ECW_m4700, ECW_m1519, ECW_m3813, ECW_m2189, ECW_m3172, ECW_m0680, ECW_m0976, ECW_m2030